Nucleotide metabolism - Cryptosporidium parvum
KEGG pathway cpv01232
Organism: Cryptosporidium parvum (Eukaryotes > Protists > Alveolates > Apicomplexans)
Genes are placed on KEGG's reference pathway by orthology. The organism may not use every step.
Class: Pathway map

[Deoxyribonucleotide biosynthesis, ADP/GDP/CDP/UDP => dATP/dGTP/dCTP/dUTP (module M00053, complete in this genome)]
(1) ADP => dADP. dADP + Thioredoxin disulfide + H2O <=> Thioredoxin + ADP (R02017, EC 1.17.4.1). Catalysed by ribonucleoside-diphosphate reductase subunit M1: cgd6_1950; ribonucleoside-diphosphate reductase subunit M2: cgd6_690, cgd6_700.
(2) dADP <=> dATP. ATP + dADP <=> ADP + dATP (R01137, EC 2.7.4.6). Catalysed by nucleoside-diphosphate kinase: cgd4_1940, cgd5_1470.
(3) New starting compound: GDP => dGDP. dGDP + Thioredoxin disulfide + H2O <=> GDP + Thioredoxin (R02019, EC 1.17.4.1). Catalysed by ribonucleoside-diphosphate reductase subunit M1: cgd6_1950; ribonucleoside-diphosphate reductase subunit M2: cgd6_690, cgd6_700.
(4) dGDP <=> dGTP. ATP + dGDP <=> ADP + dGTP (R01857, EC 2.7.4.6). Catalysed by nucleoside-diphosphate kinase: cgd4_1940, cgd5_1470.
(5) New starting compound: CDP => dCDP. dCDP + Thioredoxin disulfide + H2O <=> Thioredoxin + CDP (R02024, EC 1.17.4.1). Catalysed by ribonucleoside-diphosphate reductase subunit M1: cgd6_1950; ribonucleoside-diphosphate reductase subunit M2: cgd6_690, cgd6_700.
(6) dCDP <=> dCTP. ATP + dCDP <=> ADP + dCTP (R02326, EC 2.7.4.6). Catalysed by nucleoside-diphosphate kinase: cgd4_1940, cgd5_1470.
(7) New starting compound: UDP <=> dUDP. dUDP + Thioredoxin disulfide + H2O <=> Thioredoxin + UDP (R02018, EC 1.17.4.1). Catalysed by ribonucleoside-diphosphate reductase subunit M1: cgd6_1950; ribonucleoside-diphosphate reductase subunit M2: cgd6_690, cgd6_700.
(8) dUDP <=> dUTP. ATP + dUDP <=> ADP + dUTP (R02331, EC 2.7.4.6). Catalysed by nucleoside-diphosphate kinase: cgd4_1940, cgd5_1470.

[Pyrimidine deoxyribonucleotide biosynthesis, UDP => dTTP (module M00938, complete in this genome)]
(1) UDP <=> dUDP. Reaction R02018 (cgd6_1950, cgd6_690, cgd6_700), as in step 7 of module M00053.
(2) dUDP <=> dUTP. Reaction R02331 (cgd4_1940, cgd5_1470), as in step 8 of module M00053.
(3) dUTP => dUMP. dUTP + H2O <=> dUMP + Diphosphate (R02100, EC 3.6.1.23). Catalysed by dUTP diphosphatase: cgd7_5170.
(4) dUMP => dTMP. dUMP + 5,10-Methylenetetrahydrofolate <=> Dihydrofolate + dTMP (R02101, EC 2.1.1.45). Catalysed by dihydrofolate reductase / thymidylate synthase: cgd4_4460.
(5) dTMP => dTDP. ATP + dTMP <=> ADP + dTDP (R02094, EC 2.7.4.9). Catalysed by dTMP kinase: cgd5_3630.
(6) dTDP <=> dTTP. ATP + dTDP <=> ADP + dTTP (R02093, EC 2.7.4.6). Catalysed by nucleoside-diphosphate kinase: cgd4_1940, cgd5_1470.

[Guanine ribonucleotide biosynthesis, IMP => GDP,GTP (module M00050, complete in this genome)]
(1) IMP => Xanthosine 5'-phosphate. IMP + NAD+ + H2O <=> Xanthosine 5'-phosphate + NADH + H+ (R01130, EC 1.1.1.205). Catalysed by IMP dehydrogenase: cgd6_20.
(2) Xanthosine 5'-phosphate => GMP. ATP + Xanthosine 5'-phosphate + Ammonia <=> AMP + Diphosphate + GMP (R01230, EC 6.3.5.2). Catalysed by GMP synthase (glutamine-hydrolysing): cgd5_4520. Alternatively: ATP + Xanthosine 5'-phosphate + L-Glutamine + H2O <=> AMP + Diphosphate + GMP + L-Glutamate (R01231, EC 6.3.5.2). Catalysed by GMP synthase (glutamine-hydrolysing): cgd5_4520.
(3) GMP <=> GDP. ATP + GMP <=> ADP + GDP (R00332, EC 2.7.4.8). Catalysed by guanylate kinase: cgd7_2190.
(4) GDP <=> GTP. ATP + GDP <=> ADP + GTP (R00330, EC 2.7.4.6). Catalysed by nucleoside-diphosphate kinase: cgd4_1940, cgd5_1470.

[Pyrimidine ribonucleotide biosynthesis, UMP => UDP/UTP,CDP/CTP (module M00052, complete in this genome)]
(1) UMP <=> UDP. ATP + UMP <=> ADP + UDP (R00158, EC 2.7.4.14). Catalysed by UMP-CMP kinase: cgd1_3140.
(2) UDP <=> UTP. ATP + UDP <=> ADP + UTP (R00156, EC 2.7.4.6). Catalysed by nucleoside-diphosphate kinase: cgd4_1940, cgd5_1470.
(3) UTP => CTP. ATP + UTP + Ammonia <=> ADP + Orthophosphate + CTP (R00571, EC 6.3.4.2). Catalysed by CTP synthase: cgd5_1710. Alternatively: ATP + UTP + L-Glutamine + H2O <=> ADP + Orthophosphate + CTP + L-Glutamate (R00573, EC 6.3.4.2). Catalysed by CTP synthase: cgd5_1710.
(4) CTP <=> CDP. ATP + CDP <=> ADP + CTP (R00570, EC 2.7.4.6). Catalysed by nucleoside-diphosphate kinase: cgd4_1940, cgd5_1470.

[Adenine ribonucleotide biosynthesis, IMP => ADP,ATP (module M00049, partly present)]
(1) IMP => N6-(1,2-Dicarboxyethyl)-AMP. Reaction R01135. No gene is listed for this step.
(2) N6-(1,2-Dicarboxyethyl)-AMP => AMP. Reaction R01083. No gene is listed for this step.
(3) AMP <=> ADP. ATP + AMP <=> 2 ADP (R00127, EC 2.7.4.3). Catalysed by adenylate kinase: cgd5_3360; adenylate kinase: cgd3_3270.
(4) ADP <=> ATP. ATP + NDP <=> ADP + Nucleoside triphosphate (R00331, EC 2.7.4.6). Catalysed by nucleoside-diphosphate kinase: cgd4_1940, cgd5_1470.

[Further reactions]
  AMP => IMP. AMP + H2O <=> IMP + Ammonia (R00181, EC 3.5.4.6). Catalysed by AMP deaminase: cgd4_1890.
  IMP => Inosine. IMP + H2O <=> Inosine + Orthophosphate (R01126, EC 3.1.3.5). Catalysed by 5'-nucleotidase: cgd5_3460.
  AMP => Adenosine. AMP + H2O <=> Adenosine + Orthophosphate (R00183, EC 3.1.3.5). Catalysed by 5'-nucleotidase: cgd5_3460.
  GMP => Guanosine. GMP + H2O <=> Guanosine + Orthophosphate (R01227, EC 3.1.3.5). Catalysed by 5'-nucleotidase: cgd5_3460.
  GDP => GMP. GDP + H2O <=> GMP + Orthophosphate (R00328, EC 3.6.1.6). Catalysed by soluble calcium-activated nucleotidase 1: apyrase (cgd6_1570).
  dGMP => Deoxyguanosine. dGMP + H2O <=> Deoxyguanosine + Orthophosphate (R01968, EC 3.1.3.5). Catalysed by 5'-nucleotidase: cgd5_3460.
  dGMP <=> dGDP. ATP + dGMP <=> ADP + dGDP (R02090, EC 2.7.4.8). Catalysed by guanylate kinase: cgd7_2190.
  Uracil => UMP. UMP + Diphosphate <=> Uracil + 5-Phospho-alpha-D-ribose 1-diphosphate (R00966, EC 2.4.2.9). Catalysed by uracil phosphoribosyltransferase: cgd1_1900.
  UMP => Uridine. UMP + H2O <=> Uridine + Orthophosphate (R00963, EC 3.1.3.5). Catalysed by 5'-nucleotidase: cgd5_3460.
  Uridine => UMP. ATP + Uridine <=> ADP + UMP (R00964, EC 2.7.1.48). Catalysed by uridine kinase: cgd8_2810.
  Uridine => UMP. GTP + Uridine <=> GDP + UMP (R00968, EC 2.7.1.48). Catalysed by uridine kinase: cgd8_2810.
  CMP => Cytidine. CMP + H2O <=> Cytidine + Orthophosphate (R00511, EC 3.1.3.5). Catalysed by 5'-nucleotidase: cgd5_3460.
  Cytidine => CMP. ATP + Cytidine <=> ADP + CMP (R00513, EC 2.7.1.48). Catalysed by uridine kinase: cgd8_2810.
  CMP <=> CDP. ATP + CMP <=> ADP + CDP (R00512, EC 2.7.4.14). Catalysed by UMP-CMP kinase: cgd1_3140.
  Cytidine => CMP. GTP + Cytidine <=> GDP + CMP (R00517, EC 2.7.1.48). Catalysed by uridine kinase: cgd8_2810.
  dCMP => dUMP. dCMP + H2O <=> dUMP + Ammonia (R01663, EC 3.5.4.12). Catalysed by dCMP deaminase: cgd2_2780.
  dUMP => dUDP. ATP + dUMP <=> ADP + dUDP (R02098, EC 2.7.4.9). Catalysed by dTMP kinase: cgd5_3630.
  dUMP => Deoxyuridine. dUMP + H2O <=> Deoxyuridine + Orthophosphate (R02102, EC 3.1.3.5). Catalysed by 5'-nucleotidase: cgd5_3460.
  Deoxyuridine => dUMP. ATP + Deoxyuridine <=> ADP + dUMP (R02099, EC 2.7.1.21). Catalysed by thymidine kinase: cgd5_4440.
  dCMP => Deoxycytidine. dCMP + H2O <=> Deoxycytidine + Orthophosphate (R01664, EC 3.1.3.5). Catalysed by 5'-nucleotidase: cgd5_3460.
  dCMP <=> dCDP. ATP + dCMP <=> ADP + dCDP (R01665, EC 2.7.4.14). Catalysed by UMP-CMP kinase: cgd1_3140.
  dTMP => Thymidine. dTMP + H2O <=> Thymidine + Orthophosphate (R01569, EC 3.1.3.5). Catalysed by 5'-nucleotidase: cgd5_3460.
  Thymidine => dTMP. ATP + Thymidine <=> ADP + dTMP (R01567, EC 2.7.1.21). Catalysed by thymidine kinase: cgd5_4440.
  Adenosine <=> AMP. ATP + Adenosine <=> ADP + AMP (R00185, EC 2.7.1.20). Catalysed by adenosine kinase: cgd8_2370.
  Xanthosine 5'-phosphate => Xanthosine. Xanthosine 5'-phosphate + H2O <=> Xanthosine + Orthophosphate (R02719, EC 3.1.3.5). Catalysed by 5'-nucleotidase: cgd5_3460.
  XTP => Xanthosine 5'-phosphate. XTP + H2O <=> Xanthosine 5'-phosphate + Diphosphate (R02720, EC 3.6.1.66). Catalysed by XTP/dITP diphosphohydrolase: cgd4_4150.
  dIDP <=> dITP. ATP + dIDP <=> ADP + dITP (R03530, EC 2.7.4.6). Catalysed by nucleoside-diphosphate kinase: cgd4_1940, cgd5_1470.
  dITP => 2'-Deoxyinosine 5'-phosphate. dITP + H2O <=> 2'-Deoxyinosine 5'-phosphate + Diphosphate (R03531, EC 3.6.1.66). Catalysed by XTP/dITP diphosphohydrolase: cgd4_4150.
  2'-Deoxyinosine 5'-phosphate => Deoxyinosine. 2'-Deoxyinosine 5'-phosphate + H2O <=> Deoxyinosine + Orthophosphate (R12958, EC 3.1.3.5). Catalysed by 5'-nucleotidase: cgd5_3460.
  IDP <=> ITP. ATP + IDP <=> ADP + ITP (R00722, EC 2.7.4.6). Catalysed by nucleoside-diphosphate kinase: cgd4_1940, cgd5_1470.
  IDP => IMP. IDP + H2O <=> IMP + Orthophosphate (R00961, EC 3.6.1.6). Catalysed by soluble calcium-activated nucleotidase 1: apyrase.
  dAMP <=> dADP. ATP + dAMP <=> ADP + dADP (R01547, EC 2.7.4.3). Catalysed by adenylate kinase: cgd5_3360; adenylate kinase: cgd3_3270.
  dAMP => Deoxyadenosine. dAMP + H2O <=> Deoxyadenosine + Orthophosphate (R02088, EC 3.1.3.5). Catalysed by 5'-nucleotidase: cgd5_3460.

[Modules complete in this genome]
  Guanine ribonucleotide biosynthesis, IMP => GDP,GTP (M00050)
  Pyrimidine ribonucleotide biosynthesis, UMP => UDP/UTP,CDP/CTP (M00052)
  Deoxyribonucleotide biosynthesis, ADP/GDP/CDP/UDP => dATP/dGTP/dCTP/dUTP (M00053)
  Pyrimidine deoxyribonucleotide biosynthesis, UDP => dTTP (M00938)
